palmitoleate biosynthesis II (plants and bacteria) in an organism or community that the file does not name
Subsystem of PC (cumbof/muODE), a genome-scale metabolic model of an organism or community that the file does not name. It holds 6 reactions and 1 gene.

reaction | equation | compartment | EC | gene rule | PMID
Dodecanoyl-[acyl-carrier-protein] hydrolase | H2O + Dodecanoyl-ACP → H+ + ACP + ddca | cytosol | 3.1.2.21 | CP102288_1_2479 | -
fatty-acyl-ACP hydrolase | H2O + Decanoyl-ACP → H+ + ACP + Decanoate | cytosol | 3.1.2.14 | - | -
fatty-acyl-ACP hydrolase | H2O + Myristoyl-ACP → H+ + ACP + Myristic acid | cytosol | 3.1.2.14 | - | -
fatty-acyl-ACP hydrolase | H2O + Octanoyl-ACP → H+ + ACP + octanoate | cytosol | 3.1.2.14 | - | -
fatty-acyl-ACP hydrolase | H2O + Octadecanoyl-ACP → H+ + ACP + ocdca | cytosol | 3.1.2.14 | - | -
RXN-9548 | H2O + Stearoyl-[acyl-carrier protein] → H+ + ACP + ocdca | cytosol | 3.1.2.14 | - | -